butanol and isobutanol biosynthesis (engineered) in an organism or community that the file does not name
Subsystem of Andres (Talon-Jost/SynCom), a genome-scale metabolic model of an organism or community that the file does not name. It holds 27 reactions and 19 genes.

- H2O + O2 + Glycine → H2O2 + Glyoxalate + NH3 in the cytosol. glycine:oxygen oxidoreductase (deaminating) (EC 1.4.3.3), encoded by gnl_DSMZ_unitig_0_quiver_consensus_2648275_2647037 or gnl_DSMZ_unitig_0_quiver_consensus_6065880_6064837.
- NAD + Ethanol ⇌ H+ + NADH + Acetaldehyde in the cytosol. Ethanol:NAD+ oxidoreductase (EC 1.1.1.1), encoded by gnl_DSMZ_unitig_0_quiver_consensus_1353390_1354496.
- NAD + D-erythro-3-Methylmalate → CO2 + NADH + 2-Oxobutyrate in the cytosol. (2R,3S)-3-methylmalate:NAD+ oxidoreductase (EC 1.1.1.85), encoded by gnl_DSMZ_unitig_0_quiver_consensus_2210649_2211710 or gnl_DSMZ_unitig_0_quiver_consensus_4193477_4192560.
- NAD + Glycerol ⇌ H+ + NADH + D-Glyceraldehyde in the cytosol. Glycerol:NAD+ oxidoreductase (EC 1.1.1.21, 1.1.1.139), encoded by gnl_DSMZ_unitig_0_quiver_consensus_1353390_1354496 or gnl_DSMZ_unitig_0_quiver_consensus_3168040_3167264.
- NAD + Retinol ⇌ H+ + NADH + Retinal in the cytosol. Retinol:NAD+ oxidoreductase (EC 1.1.1.105), encoded by gnl_DSMZ_unitig_0_quiver_consensus_1353390_1354496 or gnl_DSMZ_unitig_0_quiver_consensus_3530375_3531217 or gnl_DSMZ_unitig_0_quiver_consensus_3532448_3533281.
- H+ + NADH + Propanal ⇌ NAD + Optal in the cytosol. Propane-1,3-diol:NAD+ 1-oxidoreductase (EC 1.1.1.202), encoded by gnl_DSMZ_unitig_0_quiver_consensus_1269970_1268834 or gnl_DSMZ_unitig_0_quiver_consensus_1353390_1354496 or gnl_DSMZ_unitig_0_quiver_consensus_1581801_1582934 or gnl_DSMZ_unitig_0_quiver_consensus_2678743_2679873 or gnl_DSMZ_unitig_0_quiver_consensus_3471936_3473072 or gnl_DSMZ_unitig_0_quiver_consensus_6373296_6372193.
- NAD + 2-phenylethanol ⇌ H+ + NADH + alpha-Tolualdehyde in the cytosol. Phenylethylalcohol:NAD+ oxidoreductase (EC 1.1.1.1), encoded by gnl_DSMZ_unitig_0_quiver_consensus_1353390_1354496.
- H+ + 3MOP → CO2 + 2-Methylbutanal in the cytosol. (3S)-3-Methyl-2-oxopentanoate carboxy-lyase (EC 4.1.1.72), no gene assigned.
- NAD + Tyrosol ⇌ H+ + NADH + 4-Hydroxyphenylacetaldehyde in the cytosol. 4-Hydroxyphenylethanol:NAD+ oxidoreductase (EC 1.1.1.1), encoded by gnl_DSMZ_unitig_0_quiver_consensus_1353390_1354496.
- NAD + 3-Isopropylmalate ⇌ H+ + NADH + 2-isopropyl-3-oxosuccinate in the cytosol. 3-Isopropylmalate:NAD+ oxidoreductase (EC 1.1.1.85), encoded by gnl_DSMZ_unitig_0_quiver_consensus_2210649_2211710 or gnl_DSMZ_unitig_0_quiver_consensus_4193477_4192560.
- NAD + 5beta-Cholestane-3alpha,7alpha,26-triol ⇌ H+ + NADH + 3alpha,7alpha-Dihydroxy-5beta-cholestan-26-al in the cytosol. rxn03282 (EC 1.1.1.1), encoded by gnl_DSMZ_unitig_0_quiver_consensus_1353390_1354496.
- NAD + 3,4-Dihydroxyphenylethyleneglycol ⇌ H+ + NADH + 3,4-Dihydroxymandelaldehyde in the cytosol. 3,4-Dihydroxyphenylethyleneglycol:NAD+ oxidoreductase (EC 1.1.1.1), encoded by gnl_DSMZ_unitig_0_quiver_consensus_1353390_1354496.
- NAD + Isoamyl alcohol ⇌ H+ + NADH + 3-Methylbutanal in the cytosol. 3-Methylbutanol:NAD(P) oxidoreductase (EC 1.1.1.1), encoded by gnl_DSMZ_unitig_0_quiver_consensus_1353390_1354496.
- H2O + O2 + D-Alanine → Pyruvate + H2O2 + NH3 in the cytosol. D-alanine:oxygen oxidoreductase (deaminating) (EC 1.4.3.3), encoded by gnl_DSMZ_unitig_0_quiver_consensus_2648275_2647037 or gnl_DSMZ_unitig_0_quiver_consensus_6065880_6064837.
- H+ + Pyruvate + TPP → CO2 + 2-Hydroxyethyl-ThPP in the cytosol. pyruvate:thiamin diphosphate acetaldehydetransferase (decarboxylating) (EC 1.2.4.1), encoded by (gnl_DSMZ_unitig_0_quiver_consensus_1867799_1866030 or gnl_DSMZ_unitig_0_quiver_consensus_6007914_6006193) and (gnl_DSMZ_unitig_0_quiver_consensus_2559706_2558714 or gnl_DSMZ_unitig_0_quiver_consensus_2608301_2609287) and (gnl_DSMZ_unitig_0_quiver_consensus_2607208_2608167 or gnl_DSMZ_unitig_0_quiver_consensus_6006188_6005706).
- H2O + O2 + Sarcosine → H2O2 + Glyoxalate + Methanamine in the cytosol. sarcosine:oxygen oxidoreductase (deaminating) (EC 1.4.3.3, 1.4.3.19), encoded by gnl_DSMZ_unitig_0_quiver_consensus_6065880_6064837.
- H2O + O2 + N-Ethylglycine → H2O2 + Glyoxalate + Ethylamine in the cytosol. N-ethylglycine:oxygen oxidoreductase (deaminating) (EC 1.4.3.3, 1.4.3.19), encoded by gnl_DSMZ_unitig_0_quiver_consensus_6065880_6064837.
- NAD + 1-Naphthalenemethanol ⇌ H+ + NADH + 1-Naphthaldehyde in the cytosol. 1-hydroxymethylnaphthalene:NAD+ oxidoreductase (EC 1.1.1.1), encoded by gnl_DSMZ_unitig_0_quiver_consensus_1353390_1354496.
- NAD + (2-Naphthyl)methanol ⇌ H+ + NADH + 2-Naphthaldehyde in the cytosol. (2-naphthyl)methanol:NAD+ oxidoreductase (EC 1.1.1.1), encoded by gnl_DSMZ_unitig_0_quiver_consensus_1353390_1354496.
- H+ + NADH + Chloral hydrate → H2O + NAD + Trichloroethanol in the cytosol. Trichloroethanol:NAD+ oxidoreductase (EC 1.1.1.1), encoded by gnl_DSMZ_unitig_0_quiver_consensus_1353390_1354496.
- NAD + 3-Isopropylmalate → CO2 + NADH + 4MOP in the cytosol. 3-isopropylmalate dehydrogenase (EC 1.1.1.85), encoded by gnl_DSMZ_unitig_0_quiver_consensus_2210649_2211710 or gnl_DSMZ_unitig_0_quiver_consensus_4193477_4192560.
- H+ + NADH + Aldophosphamide ⇌ NAD + Alcophosphamide in the cytosol. alcophosphamide:NAD+ oxidoreductase (EC 1.1.1.1), encoded by gnl_DSMZ_unitig_0_quiver_consensus_1353390_1354496.
- NAD + 2-Phenyl-1,3-propanediol monocarbamate ⇌ H+ + NADH + 3-Carbamoyl-2-phenylpropionaldehyde in the cytosol. 2-phenyl-1,3-propanediol monocarbamate:NAD+ oxidoreductase (EC 1.1.1.1), encoded by gnl_DSMZ_unitig_0_quiver_consensus_1353390_1354496.
- NAD + 4-Hydroxy-5-phenyltetrahydro-1,3-oxazin-2-one ⇌ H+ + NADH + 5-Phenyl-1,3-oxazinane-2,4-dione in the cytosol. 4-hydroxy-5-phenyltetrahydro-1,3-oxazin-2-one:NAD+ oxidoreductase (EC 1.1.1.1), encoded by gnl_DSMZ_unitig_0_quiver_consensus_1353390_1354496.
- NAD + trans-3-Chloro-2-propene-1-ol ⇌ H+ + NADH + 3-Chloroallyl aldehyde in the cytosol. trans-3-Chloro-2-propene-1-ol:NAD+ oxidoreductase (EC 1.1.1.1), encoded by gnl_DSMZ_unitig_0_quiver_consensus_1353390_1354496.
- NAD + cis-3-Chloro-2-propene-1-ol ⇌ H+ + NADH + cis-3-Chloroallyl aldehyde in the cytosol. cis-3-Chloro-2-propene-1-ol:NAD+ oxidoreductase (EC 1.1.1.1), encoded by gnl_DSMZ_unitig_0_quiver_consensus_1353390_1354496.
- O2 + Glycine → H+ + H2O2 + Iminoglycine in the cytosol. glycine oxidase (EC 1.4.3.3, 1.4.3.19), encoded by gnl_DSMZ_unitig_0_quiver_consensus_6065880_6064837.